One subsystem of output_pathwaytools_CFT073 (PaulineGHG/aucomana), a genome-scale metabolic model of an organism or community that the file does not name: 4 reactions and 4 genes.

1. Mannonate dehydratase
   D-mannonate → 2-dehydro-3-deoxy-D-gluconate + H2O  (cytosol)
   Genes: c5402

2. 2-dehydro-3-deoxygluconokinase
   2-dehydro-3-deoxy-D-gluconate + ATP → H+ + 2-dehydro-3-deoxy-D-gluconate 6-phosphate + ADP  (cytosol)
   Genes: c4337

3. KHG/KDPG aldolase
   2-dehydro-3-deoxy-D-gluconate 6-phosphate → pyruvate + D-glyceraldehyde 3-phosphate  (cytosol)
   Genes: c2263

4. D-mannonate oxidoreductase
   D-mannonate + NAD+ ⇌ D-fructuronate + NADH + H+  (cytosol)
   Genes: c5403

Genes: c4337, c2263, c5402, c5403

Subsystem: D-fructuronate degradation